Reactions with no subsystem in Pseudoflavonifractor capillosus strain ATCC 29799
Subsystem of AGORA2 Pseudoflavonifractor capillosus strain ATCC 29799, a genome-scale metabolic model of Pseudoflavonifractor capillosus strain ATCC 29799, version 2.01. It holds 1 reaction.

- 0.0078094 acyl carrier protein + 0.092476 Peptidoglycan polymer (n subunits) + 0.50006 L-alanine + 0.0078094 S-Adenosyl-L-methionine + 0.28827 L-arginine + 0.23468 L-asparagine + 0.23468 L-aspartate + 40.1701 ATP + 0.0078094 calcium(2+) + 0.0078094 Chloride + 0.0078094 CoA + 0.0078094 Co2+ + 0.12988 CTP + 0.0078094 Cu2+ + 0.08898 L-cysteine + 0.011747 dATP + 0.011747 dCTP + 0.011747 dGTP + DNA replication + 0.011747 dTTP + 0.0078094 FAD + 0.0078094 Fe2+ + 0.0078094 Fe3+ + 0.25601 L-glutamine + 0.25601 L-glutamate + 0.5958 Glycine + 0.001806 glycerol teichoic acid (n=45), linked, unsubstituted + 0.001806 glycerol teichoic acid (n=45), linked, D-ala substituted + 0.001806 glycerol teichoic acid (n=45), linked, glucose substituted + 0.2091 GTP + 34.7965 H2O + 0.092623 L-histidine + 0.28255 L-isoleucine + 0.0078094 potassium + 0.43866 L-leucine + 0.33355 L-lysine + 0.14934 L-methionine + 0.0078094 magnesium + 0.0078094 Mn2+ + 0.0078094 NAD+ + 0.0078094 NADP+ + 0.18056 L-phenylalanine + 0.21543 L-proline + Protein biosynthesis + 0.0078094 Pyridoxal 5-phosphate + 0.0078094 Riboflavin + RNA transcription + 0.2097 L-serine + 0.0078094 sulfate + 0.001885 minor teichoic acid (acetylgalactosamine glucose phosphate, n=30) + 0.24665 L-threonine + 0.055157 L-tryptophan + 0.13425 L-tyrosine + 0.092476 Undecaprenyl diphosphate + 0.14027 UTP + 0.4116 L-valine + 0.0078094 Zinc → 0.092476 Peptidoglycan polymer (n-1 subunits) + 40 ADP + 0.0078094 apoprotein + Produced biomass + 40 H+ + 39.9922 phosphate + 0.6024 Diphosphate in the cytoplasm. biomass525, no gene assigned.